SRR9274719.asm1 (Gibbons-Lab/2021_microbiome_course_data): Thiamine metabolism
Organism: an organism or community that the file does not name
5 reactions and 3 genes.
The model file names no subsystems; reactions are grouped by the subsystem or pathway that their identifiers have in BiGG, VMH, KEGG or MetaCyc, so a group may be only a fragment of its pathway.

1. Thiamin phosphatase (THMP), EC 3.1.3.2
   H2O + Thiamin monophosphate => Phosphate + Thiamin  (cytosol)

2. Thiamine diphosphokinase (TMDPK), EC 2.7.6.2
   ATP + Thiamin => AMP + H+ + Thiamine diphosphate  (cytosol)
   Genes: k141_28_134

3. Thiaminase (TMN), EC 3.5.99.2
   H2O + Thiamin => 4-Amino-5-hydroxymethyl-2-methylpyrimidine + 4-Methyl-5-(2-hydroxyethyl)-thiazole + H+  (cytosol)
   Genes: k141_41_183

4. Thiazole synthesis from xylulose (THZSN_1)
   L-Cysteine + 1-deoxy-D-xylulose + Oxidized ferredoxin + L-Tyrosine => 4-Hydroxy-benzyl alcohol + 4-Methyl-5-(2-hydroxyethyl)-thiazole + CO2 + Reduced ferredoxin + H2O + 2 H+ + Ammonium + Pyruvate  (cytosol)
   Genes: k141_34_123

5. 4 amino 5 hydroxymethyl 2 methylpyrimidine synthetase (AHMMPS)
   5-amino-1-(5-phospho-D-ribosyl)imidazole + 2 H+ => 4-Amino-5-hydroxymethyl-2-methylpyrimidine + Glycolaldehyde + Phosphate  (cytosol)